Reactions with no subsystem in an organism or community that the file does not name (part 9 of 10)
Subsystem of Combined_mass_charge_balanced_model (diCenzo-Lab/011_2023_Soybean_FBA), a genome-scale metabolic model of an organism or community that the file does not name. It holds 1472 reactions and 5198 genes.

1165. Root R RXN-9528 p
   Root_MNXM1 + Root_MNXM26616 + Root_MNXM6 → Root_MNXM5 + Root_MNXM7127  (compartment p)

1166. Root R RXN-9655 p
   Root_MNXM7127 → Root_MNXM2 + Root_MNXM6456  (compartment p)

1167. Root R RXN-9548 p
   Root_MNXM2 + Root_MNXM6439 → Root_MNXM1 + Root_MNXM236 + Root_MNXM925  (compartment p)

1168. Root R IGPSYN-RXN p
   Root_MNXM1455 + Root_MNXM1 → Root_MNXM13 + Root_MNXM2 + Root_MNXM866  (compartment p)
   Genes: Root_GN7V-47453 or Root_GN7V-63150

1169. Root R RXN-9549 p
   Root_MNXM2 + Root_MNXM844 → Root_MNXM108 + Root_MNXM1 + Root_MNXM925  (compartment p)
   Genes: Root_GN7V-66555

1170. Root R Linolenoyl-ACP-desaturase p
   Root_Linoleoyl-ACPs + 2 Root_MNXM169 + 3 Root_MNXM1 + Root_MNXM4 → Root_Linolenoyl-ACPs + 2 Root_MNXM178 + 2 Root_MNXM2  (compartment p)

1171. Root R RXN0-5114 p
   Root_MNXM2 + Root_MNXM379 → Root_MNXM53 + Root_MNXM9  (compartment p)
   Genes: Root_GN7V-61152 or Root_GN7V-64505

1172. Root R RXN0-2382 p
   Root_MNXM377 + Root_MNXM53 → Root_MNXM2 + Root_MNXM94  (compartment p)
   Genes: Root_GN7V-56753 or Root_GN7V-56577 or Root_GN7V-63395 or Root_GN7V-49636 or Root_GN7V-59000 or Root_GN7V-53307 or Root_GN7V-43081 or Root_GN7V-50066

1173. Root R RXN1F-20 p
   Root_MNXM2 + Root_MNXM346 + Root_MNXM3 + Root_Mg+2 → 3 Root_MNXM1 + Root_MNXM7 + Root_MNXM9 + Root_Mg-PROTOPORPHYRIN  (compartment p)
   Genes: Root_GN7V-42998 or Root_GN7V-47184 or Root_GN7V-47678 or Root_GN7V-50214 or Root_GN7V-51355 or Root_GN7V-53438 or Root_GN7V-56962 or Root_GN7V-58834 or Root_GN7V-59948 or Root_GN7V-63381 or Root_GN7V-64120

1174. Root R Linoleoyl-ACP-desaturase p
   2 Root_MNXM169 + 2 Root_MNXM1 + Root_MNXM4 + Root_MNXM8962 → Root_Linoleoyl-ACPs + 2 Root_MNXM178 + 2 Root_MNXM2  (compartment p)

1175. Root R OROTPDECARB-RXN p
   Root_MNXM1 + Root_MNXM519 → Root_MNXM13 + Root_MNXM80  (compartment p)
   Genes: Root_GN7V-65730 or Root_GN7V-47880 or Root_GN7V-50831 or Root_GN7V-51377 or Root_GN7V-57705 or Root_GN7V-59686

1176. Root R UMPKI-RXN p
   Root_MNXM3 + Root_MNXM80 → Root_MNXM17 + Root_MNXM7  (compartment p)
   Genes: Root_GN7V-54701 or Root_GN7V-57850

1177. Root R UDPKIN-RXN p
   Root_MNXM17 + Root_MNXM3 → Root_MNXM121 + Root_MNXM7  (compartment p)
   Genes: Root_GN7V-52215 or Root_GN7V-45814 or Root_GN7V-63860 or Root_GN7V-56959

1178. Root R PHOSGLYPHOS-RXN p
   Root_MNXM126 + Root_MNXM3 ⇌ Root_MNXM261 + Root_MNXM7  (compartment p)
   Genes: Root_GN7V-41144 or Root_GN7V-48188 or Root_GN7V-48876 or Root_GN7V-51855 or Root_GN7V-54103 or Root_GN7V-62886

1179. Root R RXN-5283 p
   Root_MNXM1 + Root_MNXM4 + Root_MNXM60922 + Root_MNXM6 → Root_MNXM1352 + 2 Root_MNXM2 + Root_MNXM5  (compartment p)
   Genes: Root_GN7V-65070 or Root_GN7V-67011 or Root_GN7V-47932 or Root_GN7V-64080

1180. Root R RXN-5284 p
   Root_MNXM1352 + 2 Root_MNXM1 + Root_MNXM4 + Root_MNXM6 → 2 Root_MNXM2 + Root_MNXM5 + Root_MNXM90438  (compartment p)
   Genes: Root_GN7V-65070 or Root_GN7V-67011 or Root_GN7V-47932 or Root_GN7V-64080

1181. Root R RXN1F-72 p
   Root_MNXM1 + Root_MNXM6 + Root_MNXM90438 → Root_MNXM5 + Root_MNXM62503  (compartment p)

1182. Root R RXN1F-10 p
   Root_MNXM1 + Root_MNXM62503 + Root_MNXM6 → Root_MNXM5 + Root_MNXM631  (compartment p)
   Genes: Root_GN7V-61955 or Root_GN7V-63065 or Root_GN7V-46454

1183. Root R RXN-7658 p
   Root_MNXM139 + Root_MNXM1 + Root_MNXM6 → Root_MNXM5719 + Root_MNXM5  (compartment p)

1184. Root R RXN-7659 p
   Root_MNXM1 + Root_MNXM5719 + Root_MNXM6 → Root_MNXM5946 + Root_MNXM5  (compartment p)

1185. Root R RXN-7660 p
   4 Root_MNXM1 + Root_MNXM5946 + Root_MNXM6 → Root_MNXM5 + Root_MNXM903  (compartment p)

1186. Root R RXN-7800 p
   Root_MNXM1602 + Root_MNXM1 → Root_MNXM13 + Root_MNXM404  (compartment p)

1187. Root R RXN-9531 p
   Root_MNXM1473 + Root_MNXM184 + Root_MNXM1 → Root_MNXM13 + Root_MNXM28933 + Root_MNXM925  (compartment p)
   Genes: Root_GN7V-56671 or Root_GN7V-63542 or Root_GN7V-67204

1188. Root R RXN-9532 p
   Root_MNXM1 + Root_MNXM28933 + Root_MNXM6 → Root_MNXM12844 + Root_MNXM5  (compartment p)

1189. Root R RXN-9533 p
   Root_MNXM12844 → Root_MNXM23842 + Root_MNXM2  (compartment p)

1190. Root R RXN-9661 p
   Root_MNXM10 + Root_MNXM1 + Root_MNXM23842 → Root_MNXM5723 + Root_MNXM8  (compartment p)
   Genes: Root_GN7V-46389 or Root_GN7V-45053 or Root_GN7V-40755 or Root_GN7V-51787

1191. Root R RXN-9535 p
   Root_MNXM184 + Root_MNXM1 + Root_MNXM5723 → Root_MNXM13 + Root_MNXM26095 + Root_MNXM925  (compartment p)
   Genes: Root_GN7V-56671 or Root_GN7V-63542 or Root_GN7V-67204

1192. Root R RXN-9536 p
   Root_MNXM1 + Root_MNXM26095 + Root_MNXM6 → Root_MNXM5 + Root_MNXM7733  (compartment p)

1193. Root R RXN-9537 p
   Root_MNXM7733 → Root_MNXM24297 + Root_MNXM2  (compartment p)

1194. Root R RXN-9662 p
   Root_MNXM10 + Root_MNXM1 + Root_MNXM24297 → Root_MNXM564 + Root_MNXM8  (compartment p)
   Genes: Root_GN7V-46389 or Root_GN7V-45053 or Root_GN7V-40755 or Root_GN7V-51787

1195. Root R RXN-9539 p
   Root_MNXM184 + Root_MNXM1 + Root_MNXM564 → Root_MNXM13 + Root_MNXM4345 + Root_MNXM925  (compartment p)
   Genes: Root_GN7V-56671 or Root_GN7V-63542 or Root_GN7V-67204

1196. Root R RXN-9540 p
   Root_MNXM1 + Root_MNXM4345 + Root_MNXM6 → Root_MNXM12847 + Root_MNXM5  (compartment p)

1197. Root R 4.2.1.61-RXN p
   Root_MNXM12847 → Root_MNXM29072 + Root_MNXM2  (compartment p)

1198. Root R RXN-9663 p
   Root_MNXM10 + Root_MNXM1 + Root_MNXM29072 → Root_MNXM844 + Root_MNXM8  (compartment p)
   Genes: Root_GN7V-46389 or Root_GN7V-45053 or Root_GN7V-40755 or Root_GN7V-51787

1199. Root R RXN-9632 p
   Root_MNXM1 + Root_MNXM40 + Root_MNXM844 → Root_MNXM10102 + Root_MNXM12 + Root_MNXM13  (compartment p)

1200. Root R RXN-9633 p
   Root_MNXM10102 + Root_MNXM1 + Root_MNXM6 → Root_MNXM12849 + Root_MNXM5  (compartment p)

1201. Root R RXN-9634 p
   Root_MNXM12849 → Root_MNXM2573 + Root_MNXM2  (compartment p)

1202. Root R MALONYL-COA-ACP-TRANSACYL-RXN p
   Root_MNXM40 + Root_MNXM925 → Root_MNXM12 + Root_MNXM184  (compartment p)
   Genes: Root_GN7V-66194 or Root_GN7V-52895 or Root_GN7V-62419

1203. Root R RXN-9660 p
   Root_MNXM10 + Root_MNXM1 + Root_MNXM6456 → Root_MNXM1473 + Root_MNXM8  (compartment p)
   Genes: Root_GN7V-46389 or Root_GN7V-45053 or Root_GN7V-40755 or Root_GN7V-51787

1204. Root R RXN-Mg-PROTOPORPHYRIN-METHYLESTER-SYN p
   Root_MNXM16 + 2 Root_MNXM1 + Root_Mg-PROTOPORPHYRIN → Root_MNXM19 + Root_Mg-PROTOPORPHYRIN-MONOMETHYL-ESTER  (compartment p)
   Genes: Root_GN7V-66228 or Root_GN7V-61878 or Root_GN7V-63594

1205. Root R RXN-5282 p
   Root_MNXM4 + Root_MNXM6 + Root_Mg-PROTOPORPHYRIN-MONOMETHYL-ESTER → Root_MNXM1 + Root_MNXM2 + Root_MNXM5 + Root_MNXM60922  (compartment p)
   Genes: Root_GN7V-65070 or Root_GN7V-67011 or Root_GN7V-47932 or Root_GN7V-64080

1206. Root R RXN0-1461 p
   2 Root_MNXM1 + Root_MNXM410 + Root_MNXM4 → 2 Root_MNXM13 + 2 Root_MNXM2 + Root_MNXM351  (compartment p)
   Genes: Root_GN7V-53535

1207. Root R PROTOPORGENOXI-RXN p
   Root_MNXM351 + 3 Root_MNXM4 → 3 Root_MNXM22 + Root_MNXM346  (compartment p)
   Genes: Root_GN7V-66107 or Root_GN7V-43672 or Root_GN7V-55416 or Root_GN7V-57197

1208. Root R RXN0-882 p
   Root_MNXM1168 + 2 Root_MNXM169 + Root_MNXM1 → 2 Root_MNXM178 + Root_MNXM2 + Root_MNXM606  (compartment p)
   Genes: Root_GN7V-46685 or Root_GN7V-56149

1209. Root R RXN0-884-NAD p
   Root_MNXM10 + Root_MNXM1 + Root_MNXM606 → Root_MNXM132 + Root_MNXM2 + Root_MNXM8  (compartment p)
   Genes: Root_GN7V-51486 or Root_GN7V-58447

1210. Root R GPPSYN-RXN p
   Root_MNXM132 + Root_MNXM83 → Root_MNXM100 + Root_MNXM11  (compartment p)
   Genes: Root_GN7V-64966 or Root_GN7V-42704 or Root_GN7V-44331 or Root_GN7V-45670 or Root_GN7V-45865 or Root_GN7V-50648 or Root_GN7V-56020 or Root_GN7V-60540 or Root_GN7V-60750

1211. Root R FPPSYN-RXN p
   Root_MNXM100 + Root_MNXM83 → Root_MNXM11 + Root_MNXM34  (compartment p)
   Genes: Root_GN7V-42704 or Root_GN7V-50648 or Root_GN7V-56020 or Root_GN7V-60540 or Root_GN7V-60750

1212. Root R FARNESYLTRANSTRANSFERASE-RXN p
   Root_MNXM34 + Root_MNXM83 → Root_MNXM11 + Root_MNXM139  (compartment p)
   Genes: Root_GN7V-62203 or Root_GN7V-54341 or Root_GN7V-49965 or Root_GN7V-51775 or Root_GN7V-53459 or Root_GN7V-63605 or Root_GN7V-50523 or Root_GN7V-62846 or Root_GN7V-61139 or Root_GN7V-47377

1213. Root R IPPISOM-RXN p
   Root_MNXM83 ⇌ Root_MNXM132  (compartment p)
   Genes: Root_GN7V-65186 or Root_GN7V-40787 or Root_GN7V-52738

1214. Root R SHIKIMATE-5-DEHYDROGENASE-RXN p
   Root_MNXM1 + Root_MNXM611 + Root_MNXM6 → Root_MNXM5 + Root_MNXM602  (compartment p)
   Genes: Root_GN7V-58930 or Root_GN7V-59393 or Root_GN7V-52609 or Root_GN7V-63374 or Root_GN7V-64219

1215. Root R SHIKIMATE-KINASE-RXN p
   Root_MNXM3 + Root_MNXM602 → Root_MNXM1265 + Root_MNXM1 + Root_MNXM7  (compartment p)
   Genes: Root_GN7V-65606 or Root_GN7V-45203 or Root_GN7V-45384 or Root_GN7V-49437 or Root_GN7V-60907 or Root_GN7V-64216

1216. Root R 2.5.1.19-RXN p
   Root_MNXM1265 + Root_MNXM73 → Root_MNXM1365 + Root_MNXM9  (compartment p)
   Genes: Root_GN7V-40920 or Root_GN7V-63136

1217. Root R CHORISMATE-SYNTHASE-RXN p
   Root_MNXM1365 → Root_MNXM337 + Root_MNXM9  (compartment p)
   Genes: Root_GN7V-44644 or Root_GN7V-61495

1218. Root R ANTHRANSYN-RXN p
   Root_MNXM337 + Root_MNXM37 → Root_MNXM188 + Root_MNXM1 + Root_MNXM23 + Root_MNXM89557  (compartment p)
   Genes: Root_GN7V-45120 or Root_GN7V-56903 or Root_GN7V-56264 or Root_GN7V-48501 or Root_GN7V-54463 or Root_GN7V-60775 or Root_GN7V-64325

1219. Root R SULFATE-ADENYLYLTRANS-RXN p
   Root_MNXM1 + Root_MNXM3 + Root_MNXM58 → Root_MNXM11 + Root_MNXM287  (compartment p)
   Genes: Root_GN7V-45513 or Root_GN7V-49196 or Root_GN7V-48687 or Root_GN7V-45934

1220. Root R UROGENDECARBOX-RXN p
   4 Root_MNXM1 + Root_MNXM414 → 4 Root_MNXM13 + Root_MNXM410  (compartment p)
   Genes: Root_GN7V-57544 or Root_GN7V-43289 or Root_GN7V-54253 or Root_GN7V-54443

1221. Root R GLUTCYSLIG-RXN p
   Root_MNXM3 + Root_MNXM55 + Root_MNXM89557 → Root_MNXM1 + Root_MNXM412 + Root_MNXM7 + Root_MNXM9  (compartment p)
   Genes: Root_GN7V-42793 or Root_GN7V-51445 or Root_GN7V-54360 or Root_GN7V-59722

1222. Root R PREPHENATE-TRANSAMINE-RXN p
   Root_MNXM20 + Root_MNXM696 ⇌ Root_MNXM503 + Root_MNXM89557  (compartment p)
   Genes: Root_GN7V-55492 or Root_GN7V-63780 or Root_GN7V-48344 or Root_GN7V-50509 or Root_GN7V-62172 or Root_GN7V-48800

1223. Root R CHORISMATEMUT-RXN p
   Root_MNXM337 ⇌ Root_MNXM503  (compartment p)
   Genes: Root_GN7V-45275 or Root_GN7V-45615 or Root_GN7V-46501 or Root_GN7V-48809 or Root_GN7V-52517 or Root_GN7V-54594 or Root_GN7V-55406 or Root_GN7V-58256 or Root_GN7V-63093 or Root_GN7V-64424

1224. Root R PSERTRANSAM-RXN p
   Root_MNXM541 + Root_MNXM89557 → Root_MNXM20 + Root_MNXM379  (compartment p)
   Genes: Root_GN7V-66217 or Root_GN7V-40719 or Root_GN7V-59955 or Root_GN7V-62985

1225. Root R PABASYN-RXN p
   Root_MNXM337 + Root_MNXM37 → Root_MNXM1458 + Root_MNXM89557  (compartment p)
   Genes: Root_GN7V-48385 or Root_GN7V-50284

1226. Root R ADCLY-RXN p
   Root_MNXM1458 → Root_MNXM1 + Root_MNXM23 + Root_MNXM421  (compartment p)
   Genes: Root_GN7V-50730 or Root_GN7V-51044 or Root_GN7V-53933 or Root_GN7V-61985 or Root_GN7V-62312

1227. Root R SERINE-O-ACETTRAN-RXN p
   Root_MNXM21 + Root_MNXM53 → Root_MNXM12 + Root_MNXM418  (compartment p)
   Genes: Root_GN7V-44308 or Root_GN7V-44907 or Root_GN7V-51161 or Root_GN7V-52357 or Root_GN7V-53129 or Root_GN7V-54891 or Root_GN7V-55149 or Root_GN7V-57443 or Root_GN7V-62125 or Root_GN7V-63283 or Root_GN7V-63617 or Root_GN7V-63880

1228. Root R RXN0-2381 p
   Root_MNXM866 → Root_MNXM377 + Root_MNXM74  (compartment p)
   Genes: Root_GN7V-56753 or Root_GN7V-56577 or Root_GN7V-63395 or Root_GN7V-49636 or Root_GN7V-59000 or Root_GN7V-50066 or Root_GN7V-43081 or Root_GN7V-53307

1229. Root R 1TRANSKETO-RXN p
   Root_MNXM271 + Root_MNXM74 ⇌ Root_MNXM186 + Root_MNXM722712  (compartment p)
   Genes: Root_GN7V-52131 or Root_GN7V-41794 or Root_GN7V-57735 or Root_GN7V-49313 or Root_GN7V-54496

1230. Root R 2TRANSKETO-RXN p
   Root_MNXM186 + Root_MNXM258 ⇌ Root_MNXM74 + Root_MNXM89621  (compartment p)

1231. Root R F16ALDOLASE-RXN p
   Root_MNXM90006 ⇌ Root_MNXM74 + Root_MNXM77  (compartment p)
   Genes: Root_GN7V-64230 or Root_GN7V-58287 or Root_GN7V-51992 or Root_GN7V-61737 or Root_GN7V-51502 or Root_GN7V-56214 or Root_GN7V-58257 or Root_GN7V-50120 or Root_GN7V-55582 or Root_GN7V-48939 or Root_GN7V-48629 or Root_GN7V-52776 or Root_GN7V-44396 or Root_GN7V-52823 or Root_GN7V-40724

1232. Root R TRANSALDOL-RXN p
   Root_MNXM271 + Root_MNXM74 ⇌ Root_MNXM258 + Root_MNXM89621  (compartment p)
   Genes: Root_GN7V-52131 or Root_GN7V-41794 or Root_GN7V-66137 or Root_GN7V-43275 or Root_GN7V-44281 or Root_GN7V-47685 or Root_GN7V-48576 or Root_GN7V-49673 or Root_GN7V-53793 or Root_GN7V-58562 or Root_GN7V-59280 or Root_GN7V-60743 or Root_GN7V-63550 or Root_GN7V-64056

1233. Root R 6PFRUCTPHOS-RXN p
   Root_MNXM3 + Root_MNXM89621 → Root_MNXM1 + Root_MNXM7 + Root_MNXM90006  (compartment p)
   Genes: Root_GN7V-65207 or Root_GN7V-65792 or Root_GN7V-66059 or Root_GN7V-66538 or Root_GN7V-66593 or Root_GN7V-66703 or Root_GN7V-42242 or Root_GN7V-44356 or Root_GN7V-45920 or Root_GN7V-46025 or Root_GN7V-46497 or Root_GN7V-46717 or Root_GN7V-47824 or Root_GN7V-48632 or Root_GN7V-50393 or Root_GN7V-52061 or Root_GN7V-52451 or Root_GN7V-52576 or Root_GN7V-52637 or Root_GN7V-55844 or Root_GN7V-56956 or Root_GN7V-58595 or Root_GN7V-62507

1234. Root R PGLUCISOM-RXN p
   Root_MNXM508 ⇌ Root_MNXM89621  (compartment p)
   Genes: Root_GN7V-56508 or Root_GN7V-49500 or Root_GN7V-43227 or Root_GN7V-59974 or Root_GN7V-47550

1235. Root R TRIOSEPISOMERIZATION-RXN p
   Root_MNXM74 ⇌ Root_MNXM77  (compartment p)
   Genes: Root_GN7V-41195 or Root_GN7V-43566 or Root_GN7V-43698 or Root_GN7V-44268 or Root_GN7V-44948 or Root_GN7V-49009

1236. Root R RIBULP3EPIM-RXN p
   Root_MNXM145 ⇌ Root_MNXM186  (compartment p)
   Genes: Root_GN7V-41309 or Root_GN7V-41776 or Root_GN7V-44965 or Root_GN7V-61836

1237. Root R PRPPSYN-RXN p
   Root_MNXM3 + Root_MNXM722712 → Root_MNXM14 + Root_MNXM1 + Root_MNXM91  (compartment p)
   Genes: Root_GN7V-40519 or Root_GN7V-40545 or Root_GN7V-41199 or Root_GN7V-42011 or Root_GN7V-49448 or Root_GN7V-52088 or Root_GN7V-56598 or Root_GN7V-61153

1238. Root R ADENYL-KIN-RXN p
   Root_MNXM14 + Root_MNXM3 → 2 Root_MNXM7  (compartment p)
   Genes: Root_GN7V-66511 or Root_GN7V-42186 or Root_GN7V-42576 or Root_GN7V-43034 or Root_GN7V-43101 or Root_GN7V-43222 or Root_GN7V-45076 or Root_GN7V-46322 or Root_GN7V-46627 or Root_GN7V-47378 or Root_GN7V-47649 or Root_GN7V-47889 or Root_GN7V-56104 or Root_GN7V-58443 or Root_GN7V-58456 or Root_GN7V-60018 or Root_GN7V-62314 or Root_GN7V-63430 or Root_GN7V-63706 or Root_GN7V-64152

1239. Root R RIB5PISOM-RXN p
   Root_MNXM722712 ⇌ Root_MNXM145  (compartment p)
   Genes: Root_GN7V-65029 or Root_GN7V-65221 or Root_GN7V-65586 or Root_GN7V-44832 or Root_GN7V-49691 or Root_GN7V-49897 or Root_GN7V-51962 or Root_GN7V-57111

1240. Root R PHOSPHORIBULOKINASE-RXN p
   Root_MNXM145 + Root_MNXM3 → Root_MNXM1276 + Root_MNXM1 + Root_MNXM7  (compartment p)
   Genes: Root_GN7V-45042 or Root_GN7V-46588

1241. Root R 2.7.1.148-RXN p
   Root_MNXM1642 + Root_MNXM3 → Root_MNXM1641 + Root_MNXM1 + Root_MNXM7  (compartment p)
   Genes: Root_GN7V-40941 or Root_GN7V-52484 or Root_GN7V-60062

1242. Root R RXN0-302 p
   Root_MNXM1641 → Root_MNXM1168 + Root_MNXM31  (compartment p)
   Genes: Root_GN7V-56529 or Root_GN7V-57847

1243. Root R CMPKI-RXN p
   Root_MNXM31 + Root_MNXM3 → Root_MNXM220 + Root_MNXM7  (compartment p)
   Genes: Root_GN7V-54701 or Root_GN7V-57850

1244. Root R ACETYL-COA-CARBOXYLTRANSFER-RXN p
   Root_MNXM21 + Root_MNXM3 + Root_MNXM60 → Root_MNXM1 + Root_MNXM40 + Root_MNXM7 + Root_MNXM9  (compartment p)
   Genes: Root_GN7V-45360 or Root_GN7V-61331 or Root_GN7V-48703 or Root_GN7V-53174 or Root_GN7V-42384 or Root_GN7V-64177 or Root_GN7V-63156 or Root_GN7V-44892 or Root_GN7V-62788 or Root_GN7V-42756 or Root_GN7V-54808 or Root_GN7V-41209 or Root_GN7V-58839 or Root_GN7V-46696 or Root_GN7V-64824 or Root_GN7V-65108 or Root_GN7V-66203 or Root_GN7V-66686 or Root_GN7V-66858 or Root_GN7V-66982

1245. Root R AIRS-RXN p
   Root_MNXM3 + Root_MNXM568 → Root_MNXM1 + Root_MNXM388 + Root_MNXM7 + Root_MNXM9  (compartment p)
   Genes: Root_GN7V-55901 or Root_GN7V-58031

1246. Root R ASPARTATEKIN-RXN p
   Root_MNXM3 + Root_MNXM42 → Root_MNXM1177 + Root_MNXM1 + Root_MNXM7  (compartment p)
   Genes: Root_GN7V-42560 or Root_GN7V-43545 or Root_GN7V-44712 or Root_GN7V-49052 or Root_GN7V-54425 or Root_GN7V-60591 or Root_GN7V-64126

1247. Root R GLY3KIN-RXN p
   Root_MNXM189 + Root_MNXM3 → Root_MNXM126 + Root_MNXM1 + Root_MNXM7  (compartment p)
   Genes: Root_GN7V-41514 or Root_GN7V-45904

1248. Root R SAICARSYN-RXN p
   Root_MNXM3 + Root_MNXM42 + Root_MNXM507 → 3 Root_MNXM1 + Root_MNXM607 + Root_MNXM7 + Root_MNXM9  (compartment p)
   Genes: Root_GN7V-43873 or Root_GN7V-64051

1249. Root R AMPSYN-RXN p
   Root_MNXM565 → Root_MNXM14 + 2 Root_MNXM1 + Root_MNXM93  (compartment p)
   Genes: Root_GN7V-46458 or Root_GN7V-54955 or Root_GN7V-64295

1250. Root R 4.2.1.58-RXN p
   Root_MNXM91793 → Root_MNXM2 + Root_MNXM8467  (compartment p)
   Genes: Root_GN7V-50499 or Root_GN7V-53944 or Root_GN7V-64691 or Root_GN7V-66817 or Root_GN7V-67236

1251. Root R CELLULOSE-SYNTHASE-UDP-FORMING-RXN c
   Root_UDP-GLUCOSE → Root_MNXM17 + Root_MNXM1 + Root_MNXM4897  (cytosol)
   Genes: Root_GN7V-65475 or Root_GN7V-41012 or Root_GN7V-41082 or Root_GN7V-42567 or Root_GN7V-42790 or Root_GN7V-44026 or Root_GN7V-44174 or Root_GN7V-44503 or Root_GN7V-44858 or Root_GN7V-44897 or Root_GN7V-45176 or Root_GN7V-45179 or Root_GN7V-45264 or Root_GN7V-45639 or Root_GN7V-45903 or Root_GN7V-46533 or Root_GN7V-46755 or Root_GN7V-46950 or Root_GN7V-47758 or Root_GN7V-47877 or Root_GN7V-48070 or Root_GN7V-48115 or Root_GN7V-48358 or Root_GN7V-48919 or Root_GN7V-49792 or Root_GN7V-50888 or Root_GN7V-51037 or Root_GN7V-51192 or Root_GN7V-53794 or Root_GN7V-53955 or Root_GN7V-53987 or Root_GN7V-54811 or Root_GN7V-55070 or Root_GN7V-55747 or Root_GN7V-56222 or Root_GN7V-56713 or Root_GN7V-57147 or Root_GN7V-57756 or Root_GN7V-57979 or Root_GN7V-58575 or Root_GN7V-58597 or Root_GN7V-59794 or Root_GN7V-60258 or Root_GN7V-60543 or Root_GN7V-60598 or Root_GN7V-61318 or Root_GN7V-62414 or Root_GN7V-62938 or Root_GN7V-62964 or Root_GN7V-63045 or Root_GN7V-63252 or Root_GN7V-63476 or Root_GN7V-63528

1252. Root R DIAMINOPIMEPIM-RXN p
   Root_MNXM644 ⇌ Root_MNXM529  (compartment p)
   Genes: Root_GN7V-56552 or Root_GN7V-62720

1253. Root R IPPISOM-RXN c
   Root_MNXM83 ⇌ Root_MNXM132  (cytosol)
   Genes: Root_GN7V-65186 or Root_GN7V-40787 or Root_GN7V-52738

1254. Root R PHENYLALANINE-AMMONIA-LYASE-RXN c
   Root_MNXM97 → Root_MNXM15 + Root_MNXM438  (cytosol)
   Genes: Root_GN7V-43974 or Root_GN7V-44073 or Root_GN7V-49999 or Root_GN7V-53008 or Root_GN7V-55390 or Root_GN7V-61343 or Root_GN7V-63379 or Root_GN7V-63870

1255. Root R PHOSPHOMEVALONATE-KINASE-RXN x
   Root_MNXM3 + Root_MNXM567 → Root_MNXM689 + Root_MNXM7  (compartment x)
   Genes: Root_GN7V-52565 or Root_GN7V-63151

1256. Root R DIPHOSPHOMEVALONTE-DECARBOXYLASE-RXN x
   Root_MNXM3 + Root_MNXM689 → Root_MNXM13 + Root_MNXM7 + Root_MNXM83 + Root_MNXM9  (compartment x)
   Genes: Root_GN7V-40834 or Root_GN7V-63310

1257. Root R IPPISOM-RXN x
   Root_MNXM83 ⇌ Root_MNXM132  (compartment x)
   Genes: Root_GN7V-65186 or Root_GN7V-40787 or Root_GN7V-52738

1258. Root R PRAISOM-RXN p
   Root_MNXM1489 ⇌ Root_MNXM1455  (compartment p)
   Genes: Root_GN7V-46890 or Root_GN7V-47929

1259. Root R RXN-14301 c
   Root_MNXM61 → Root_MNXM1454 + Root_MNXM652  (cytosol)
   Genes: Root_GN7V-46373 or Root_GN7V-57871 or Root_GN7V-42135 or Root_GN7V-64903 or Root_GN7V-66305

1260. Root R RXN-15121 c
   Root_MNXM1454 → Root_MNXM145836  (cytosol)

1261. Root R RXN0-6491 c
   Root_MNXM176 + Root_MNXM252 → Root_MNXM202 + Root_MNXM235  (cytosol)
   Genes: Root_GN7V-51930 or Root_GN7V-62675

1262. Root R RXNQT-4305 c
   Root_MNXM412 → Root_MNXM55 + Root_MNXM722719  (cytosol)

1263. Root R THYMIDYLATESYN-RXN m
   Root_MNXM183 + Root_MNXM234 → Root_MNXM257 + Root_MNXM281  (mitochondrion)
   Genes: Root_GN7V-54769 or Root_GN7V-59039 or Root_GN7V-62268 or Root_GN7V-62526 or Root_G-7081

1264. Root R DIHYDROFOLATEREDUCT-RXN m
   Root_MNXM1 + Root_MNXM281 + Root_MNXM6 → Root_MNXM5 + Root_MNXM79  (mitochondrion)
   Genes: Root_G-7081 or Root_GN7V-65138 or Root_GN7V-66144 or Root_GN7V-67142 or Root_GN7V-62526 or Root_GN7V-59039 or Root_GN7V-54769 or Root_GN7V-62268 or Root_G-7081

1265. Root R ISOCITDEH-RXN m
   Root_MNXM162 + Root_MNXM5 ⇌ Root_MNXM13 + Root_MNXM20 + Root_MNXM6  (mitochondrion)
   Genes: Root_GN7V-41191 or Root_GN7V-41964 or Root_GN7V-49349 or Root_GN7V-50896 or Root_GN7V-54368 or Root_GN7V-59138

1266. Root R RXN0-5224 m
   Root_MNXM1 + Root_MNXM60 ⇌ Root_MNXM13 + Root_MNXM2  (mitochondrion)

1267. Root R ACONITATEDEHYDR-RXN m
   Root_MNXM131 + Root_MNXM1 ⇌ Root_MNXM2 + Root_MNXM813  (mitochondrion)
   Genes: Root_GN7V-65505 or Root_GN7V-65581 or Root_GN7V-66543 or Root_GN7V-66916 or Root_GN7V-42623 or Root_GN7V-46281 or Root_GN7V-52038 or Root_GN7V-54208 or Root_GN7V-55513 or Root_GN7V-56050 or Root_GN7V-56776 or Root_GN7V-58050 or Root_GN7V-58920 or Root_GN7V-60027

1268. Root R ACONITATEHYDR-RXN m
   Root_MNXM2 + Root_MNXM813 → Root_MNXM162  (mitochondrion)
   Genes: Root_GN7V-52038 or Root_GN7V-58050 or Root_GN7V-56776 or Root_GN7V-60027 or Root_GN7V-42623 or Root_GN7V-55513 or Root_GN7V-65505 or Root_GN7V-65581 or Root_GN7V-66543 or Root_GN7V-66916 or Root_GN7V-46281 or Root_GN7V-54208 or Root_GN7V-56050 or Root_GN7V-58920

1269. Root R ISOCITRATE-DEHYDROGENASE-NAD+-RXN m
   Root_MNXM162 + Root_MNXM8 → Root_MNXM10 + Root_MNXM13 + Root_MNXM20  (mitochondrion)
   Genes: Root_GN7V-46777 or Root_GN7V-50461 or Root_GN7V-50577 or Root_GN7V-53572 or Root_GN7V-59720 or Root_GN7V-63534

1270. Root R MALATE-DEH-RXN m
   Root_MNXM8 + Root_MNXM98 ⇌ Root_MNXM10 + Root_MNXM1 + Root_MNXM46  (mitochondrion)
   Genes: Root_GN7V-64411 or Root_GN7V-63744 or Root_GN7V-62670 or Root_GN7V-61234 or Root_GN7V-60222 or Root_GN7V-58493 or Root_GN7V-55246 or Root_GN7V-52413 or Root_GN7V-51674 or Root_GN7V-43584 or Root_GN7V-43515 or Root_GN7V-41749 or Root_GN7V-41749 or Root_GN7V-43515 or Root_GN7V-43584 or Root_GN7V-51674 or Root_GN7V-52413 or Root_GN7V-55246 or Root_GN7V-58493 or Root_GN7V-60222 or Root_GN7V-61234 or Root_GN7V-62670 or Root_GN7V-63744 or Root_GN7V-64411

1271. Root R NADH-DEHYDROG-A-RXN m
   Root_MNXM10 + Root_MNXM176 + 5 Root_MNXM1 → Root_MNXM202 + Root_MNXM8 + 4 Root_Pumped-PROTON  (mitochondrion)
   Genes: Root_GN7V-61469 or Root_GN7V-43324 or Root_GN7V-51945 or Root_GN7V-53195 or Root_GN7V-51519 or Root_GN7V-60364 or Root_GN7V-64605 or Root_GN7V-64651 or Root_GN7V-64700 or Root_GN7V-64736 or Root_GN7V-64766 or Root_GN7V-64956 or Root_GN7V-65924 or Root_GN7V-66134 or Root_GN7V-66148 or Root_GN7V-66244 or Root_GN7V-66433 or Root_GN7V-66604 or Root_GN7V-66760 or Root_GN7V-66990 or Root_GN7V-67019 or Root_GN7V-67251 or Root_GN7V-41811 or Root_GN7V-41976 or Root_GN7V-42149 or Root_GN7V-42166 or Root_GN7V-42450 or Root_GN7V-42641 or Root_GN7V-42824 or Root_GN7V-42862 or Root_GN7V-43091 or Root_GN7V-43140 or Root_GN7V-44101 or Root_GN7V-44337 or Root_GN7V-44580 or Root_GN7V-44741 or Root_GN7V-44991 or Root_GN7V-45258 or Root_GN7V-45525 or Root_GN7V-45899 or Root_GN7V-46053 or Root_GN7V-46084 or Root_GN7V-46600 or Root_GN7V-47457 or Root_GN7V-47583 or Root_GN7V-48293 or Root_GN7V-48671 or Root_GN7V-50341 or Root_GN7V-51214 or Root_GN7V-51373 or Root_GN7V-52547 or Root_GN7V-52715 or Root_GN7V-52918 or Root_GN7V-53909 or Root_GN7V-53974 or Root_GN7V-54144 or Root_GN7V-55921 or Root_GN7V-56269 or Root_GN7V-56512 or Root_GN7V-56885 or Root_GN7V-57916 or Root_GN7V-57946 or Root_GN7V-58072 or Root_GN7V-58407 or Root_GN7V-58677 or Root_GN7V-59238 or Root_GN7V-59241 or Root_GN7V-60934 or Root_GN7V-60939 or Root_GN7V-60949 or Root_GN7V-61421 or Root_GN7V-62106 or Root_GN7V-62157 or Root_GN7V-62370 or Root_GN7V-62485 or Root_GN7V-62486 or Root_GN7V-62658 or Root_GN7V-62792 or Root_GN7V-63210 or Root_GN7V-63566 or Root_GN7V-63732 or Root_GN7V-63803 or Root_GN7V-64124 or Root_GN7V-64210

1272. Root R 1.10.2.2-RXN m
   2 Root_MNXM1 + Root_MNXM202 + 2 Root_MNXM230 → Root_MNXM176 + 2 Root_MNXM746 + 4 Root_Pumped-PROTON  (mitochondrion)
   Genes: Root_GN7V-62533 or Root_GN7V-58054 or Root_GN7V-56641 or Root_GN7V-50242 or Root_GN7V-58854 or Root_GN7V-58656 or Root_GN7V-65609

1273. Root R 1.5.5.1-RXN m
   Root_MNXM176 + Root_MNXM2229 → Root_MNXM1 + Root_MNXM202 + Root_MNXM53428  (mitochondrion)
   Genes: Root_GN7V-65935 or Root_GN7V-43893

1274. Root R ACSERLY-RXN m
   Root_MNXM1 + Root_MNXM418 + Root_MNXM89582 → Root_MNXM26 + Root_MNXM55  (mitochondrion)
   Genes: Root_GN7V-50667 or Root_GN7V-42479 or Root_GN7V-51730 or Root_GN7V-63511 or Root_GN7V-57535 or Root_GN7V-44668 or Root_GN7V-56155 or Root_GN7V-49692 or Root_GN7V-42488 or Root_GN7V-63010 or Root_GN7V-52588 or Root_GN7V-63498 or Root_GN7V-47216 or Root_GN7V-42587 or Root_GN7V-47574 or Root_GN7V-54571 or Root_GN7V-56201 or Root_GN7V-48837 or Root_GN7V-58988

1275. Root R ACTCOA m
   Root_MNXM154 + Root_MNXM21 ⇌ Root_MNXM133 + Root_MNXM1 + Root_MNXM26  (mitochondrion)

1276. Root R ACETYL-COA-ACETYLTRANSFER-RXN m
   2 Root_MNXM21 ⇌ Root_MNXM12 + Root_MNXM133  (mitochondrion)
   Genes: Root_GN7V-51440 or Root_GN7V-48250 or Root_GN7V-47291 or Root_GN7V-40728

1277. Root R 2-KETO-ADIPATE-DEHYDROG-RXN m
   Root_MNXM12 + Root_MNXM263 + Root_MNXM8 → Root_MNXM10 + Root_MNXM13 + Root_MNXM382  (mitochondrion)

1278. Root R RXN0-5330-(NAD) m
   Root_MNXM10 + Root_MNXM176 + Root_MNXM1 → Root_MNXM202 + Root_MNXM8  (mitochondrion)
   Genes: Root_GN7V-58428 or Root_GN7V-45650 or Root_GN7V-63423 or Root_GN7V-44520 or Root_GN7V-62194 or Root_GN7V-62049 or Root_GN7V-43963 or Root_GN7V-43845 or Root_GN7V-55833 or Root_GN7V-61933 or Root_GN7V-42805 or Root_GN7V-41653 or Root_GN7V-47605 or Root_GN7V-53288 or Root_GN7V-64914 or Root_GN7V-64985 or Root_GN7V-65231 or Root_GN7V-65255 or Root_GN7V-65277 or Root_GN7V-65322 or Root_GN7V-65435 or Root_GN7V-65471 or Root_GN7V-66053 or Root_GN7V-66880

1279. Root R 2KETO-4METHYL-PENTANOATE-DEHYDROG-RXN m
   Root_MNXM12 + Root_MNXM404 + Root_MNXM8 → Root_MNXM10 + Root_MNXM13 + Root_MNXM471  (mitochondrion)
   Genes: Root_GN7V-45148 or Root_GN7V-60634 or Root_GN7V-54381 or Root_GN7V-47835 or Root_GN7V-59495 or Root_GN7V-53108

1280. Root R RXN0-2301 m
   Root_MNXM1 + Root_MNXM471 + Root_MNXM53428 → Root_MNXM2229 + Root_MNXM389  (mitochondrion)
   Genes: Root_GN7V-51206 or Root_GN7V-41755

1281. Root R METHYLCROTONYL-COA-CARBOXYLASE-RXN m
   Root_MNXM389 + Root_MNXM3 + Root_MNXM60 → Root_MNXM1 + Root_MNXM7 + Root_MNXM91417 + Root_MNXM9  (mitochondrion)
   Genes: Root_GN7V-56179 or Root_GN7V-56544 or Root_GN7V-58981 or Root_GN7V-60185

1282. Root R ASPAMINOTRANS-RXN m
   Root_MNXM20 + Root_MNXM42 ⇌ Root_MNXM1 + Root_MNXM46 + Root_MNXM89557  (mitochondrion)
   Genes: Root_GN7V-55492 or Root_GN7V-63780 or Root_GN7V-48344 or Root_GN7V-50509 or Root_GN7V-62172 or Root_GN7V-48800 or Root_GN7V-43846 or Root_GN7V-49869 or Root_GN7V-49377 or Root_GN7V-47897 or Root_GN7V-47759 or Root_GN7V-47635 or Root_GN7V-61625 or Root_GN7V-50050 or Root_GN7V-42854 or Root_GN7V-64674

1283. Root R CYTOCHROME-C-OXIDASE-RXN m
   8 Root_MNXM1 + Root_MNXM4 + 4 Root_MNXM746 → 4 Root_MNXM230 + 2 Root_MNXM2 + 4 Root_Pumped-PROTON  (mitochondrion)
   Genes: Root_GN7V-64745 or Root_GN7V-64942 or Root_GN7V-65492 or Root_GN7V-66112 or Root_GN7V-66335 or Root_GN7V-66408 or Root_GN7V-67132 or Root_GN7V-40494 or Root_GN7V-43583 or Root_GN7V-44134 or Root_GN7V-48949 or Root_GN7V-52361 or Root_GN7V-55853 or Root_GN7V-57584 or Root_GN7V-58965 or Root_GN7V-61741

1284. Root R GALACTONOLACTONE-DEHYDROGENASE-RXN m
   Root_MNXM1085 + 2 Root_MNXM230 → Root_MNXM129 + 3 Root_MNXM1 + 2 Root_MNXM746  (mitochondrion)
   Genes: Root_GN7V-51519 or Root_GN7V-60364

1285. Root R FAD reg m
   Root_MNXM176 + 2 Root_MNXM1 + Root_MNXM38 → Root_MNXM202 + Root_MNXM33  (mitochondrion)

1286. Root R GLUTARYL-COA-DEHYDROG-RXN m
   Root_MNXM33 + Root_MNXM382 → 2 Root_MNXM1 + Root_MNXM38 + Root_MNXM981  (mitochondrion)

1287. Root R H+ PPiase m
   Root_MNXM11 + Root_MNXM1 + Root_MNXM2 ⇌ 2 Root_MNXM9 + 2 Root_Pumped-PROTON  (mitochondrion)

1288. Root R Mitochondrial ATP Synthase m
   3 Root_MNXM7 + 3 Root_MNXM9 + 10 Root_Pumped-PROTON → 7 Root_MNXM1 + 3 Root_MNXM2 + 3 Root_MNXM3  (mitochondrion)

1289. Root R HYDROXYMETHYLGLUTARYL-COA-LYASE-RXN m
   Root_MNXM197 + Root_MNXM1 → Root_MNXM154 + Root_MNXM21  (mitochondrion)
   Genes: Root_GN7V-45265 or Root_GN7V-53645 or Root_GN7V-56523 or Root_GN7V-61095 or Root_GN7V-62477

1290. Root R CITSYN-RXN m
   Root_MNXM21 + Root_MNXM2 + Root_MNXM46 → Root_MNXM12 + Root_MNXM131 + 2 Root_MNXM1  (mitochondrion)
   Genes: Root_GN7V-42225 or Root_GN7V-43588 or Root_GN7V-44230 or Root_GN7V-52388 or Root_GN7V-58812 or Root_GN7V-61844

1291. Root R 2OXOGLUTARATEDEH-RXN m
   Root_MNXM12 + Root_MNXM20 + Root_MNXM8 → Root_MNXM10 + Root_MNXM13 + Root_MNXM92  (mitochondrion)

1292. Root R SUCCCOASYN-RXN m
   Root_MNXM12 + Root_MNXM25 + Root_MNXM3 ⇌ Root_MNXM7 + Root_MNXM92 + Root_MNXM9  (mitochondrion)
   Genes: Root_GN7V-46446 or Root_GN7V-46353 or Root_GN7V-63451 or Root_GN7V-42688 or Root_GN7V-64990 or Root_GN7V-66676

1293. Root R RXN0-1133 m
   Root_Enzyme-N6-S-acetyldihydrolipoyl-L-lysine + Root_MNXM12 → Root_Enzyme-N6-dihydrolipoyl-L-lysine + Root_MNXM21  (mitochondrion)
   Genes: Root_GN7V-60478 or Root_GN7V-57659 or Root_GN7V-63380 or Root_GN7V-62858 or Root_GN7V-56825 or Root_GN7V-54436 or Root_GN7V-41574 or Root_GN7V-47075

1294. Root R RXN0-1132 m
   Root_Enzyme-N6-dihydrolipoyl-L-lysine + Root_MNXM8 → Root_Enzyme-N6-lipoyl-L-lysine + Root_MNXM10 + Root_MNXM1  (mitochondrion)
   Genes: Root_GN7V-66877

1295. Root R RXN0-1134 m
   Root_Enzyme-N6-lipoyl-L-lysine + Root_MNXM1 + Root_MNXM23 → Root_Enzyme-N6-S-acetyldihydrolipoyl-L-lysine + Root_MNXM13  (mitochondrion)
   Genes: Root_GN7V-66878 or Root_GN7V-40604 or Root_GN7V-41167 or Root_GN7V-42546 or Root_GN7V-42893 or Root_GN7V-43790 or Root_GN7V-47748 or Root_GN7V-53347 or Root_GN7V-55230 or Root_GN7V-58083 or Root_GN7V-60183 or Root_GN7V-60989 or Root_GN7V-61290 or Root_GN7V-61487 or Root_GN7V-62290 or Root_GN7V-63345 or Root_GN7V-63509

1296. Root R ORNITHINE-GLU-AMINOTRANSFORASE-RXN m
   Root_MNXM1 + Root_MNXM20 + Root_MNXM89689 ⇌ Root_MNXM245 + Root_MNXM89557  (mitochondrion)

1297. Root R SPONTPRO-RXN m
   Root_MNXM1617 + Root_MNXM1 + Root_MNXM2 ⇌ Root_MNXM245  (mitochondrion)

1298. Root R BRANCHED-CHAINAMINOTRANSFERLEU-RXN m
   Root_MNXM140 + Root_MNXM20 ⇌ Root_MNXM404 + Root_MNXM89557  (mitochondrion)
   Genes: Root_GN7V-58225 or Root_GN7V-60402 or Root_GN7V-44799 or Root_GN7V-49177 or Root_GN7V-55037 or Root_GN7V-52377 or Root_GN7V-50553 or Root_GN7V-55183 or Root_GN7V-60034 or Root_GN7V-64082 or Root_GN7V-42853 or Root_GN7V-66781 or Root_GN7V-55135 or Root_GN7V-61045

1299. Root R DIHYDROFOLATESYNTH-RXN m
   Root_MNXM3 + Root_MNXM722728 + Root_MNXM89557 → Root_MNXM1 + Root_MNXM281 + Root_MNXM7 + Root_MNXM9  (mitochondrion)
   Genes: Root_GN7V-48616 or Root_GN7V-53851

1300. Root R RXN0-5330-(NADP) m
   Root_MNXM176 + Root_MNXM1 + Root_MNXM6 → Root_MNXM202 + Root_MNXM5  (mitochondrion)
   Genes: Root_GN7V-58428 or Root_GN7V-45650 or Root_GN7V-63423 or Root_GN7V-44520 or Root_GN7V-62194 or Root_GN7V-62049 or Root_GN7V-43963 or Root_GN7V-43845 or Root_GN7V-55833 or Root_GN7V-61933 or Root_GN7V-42805 or Root_GN7V-41653 or Root_GN7V-47605 or Root_GN7V-53288 or Root_GN7V-64914 or Root_GN7V-64985 or Root_GN7V-65231 or Root_GN7V-65255 or Root_GN7V-65277 or Root_GN7V-65322 or Root_GN7V-65435 or Root_GN7V-65471 or Root_GN7V-66053 or Root_GN7V-66880

1301. Root R SUCCINATE-DEHYDROGENASE-UBIQUINONE-RXN m
   Root_MNXM176 + 2 Root_MNXM1 + Root_MNXM25 → Root_MNXM202 + Root_MNXM93  (mitochondrion)
   Genes: Root_GN7V-65585 or Root_GN7V-66774 or Root_GN7V-66813 or Root_GN7V-66886 or Root_GN7V-40883 or Root_GN7V-41030 or Root_GN7V-41904 or Root_GN7V-43189 or Root_GN7V-43280 or Root_GN7V-44584 or Root_GN7V-49820 or Root_GN7V-51034 or Root_GN7V-54196 or Root_GN7V-59074 or Root_GN7V-63624

1302. Root R FUMHYDR-RXN m
   Root_MNXM2 + Root_MNXM93 → 2 Root_MNXM1 + Root_MNXM98  (mitochondrion)
   Genes: Root_GN7V-66579 or Root_GN7V-57502 or Root_GN7V-60779 or Root_GN7V-63142

1303. Root R GLUTAMATE-DEHYDROGENASE-RXN m
   Root_MNXM2 + Root_MNXM89557 + Root_MNXM8 → Root_MNXM10 + Root_MNXM15 + Root_MNXM1 + Root_MNXM20  (mitochondrion)
   Genes: Root_GN7V-53809 or Root_GN7V-45912 or Root_GN7V-63547 or Root_GN7V-50276 or Root_GN7V-42302 or Root_GN7V-61333 or Root_GN7V-43745 or Root_GN7V-63988

1304. Root R GLUTAMINESYN-RXN m
   Root_MNXM15 + Root_MNXM3 + Root_MNXM89557 → Root_MNXM1 + Root_MNXM37 + Root_MNXM7 + Root_MNXM9  (mitochondrion)
   Genes: Root_GN7V-47920 or Root_GN7V-50185 or Root_GN7V-50283 or Root_GN7V-53236 or Root_GN7V-55666 or Root_GN7V-56667 or Root_GN7V-56833 or Root_GN7V-56947 or Root_GN7V-57534 or Root_GN7V-60144 or Root_GN7V-61211 or Root_GN7V-61885 or Root_GN7V-63540 or Root_GN7V-63589

1305. Root R GABATRANSAM-RXN m
   Root_MNXM192 + Root_MNXM20 → Root_MNXM172 + Root_MNXM89557  (mitochondrion)
   Genes: Root_GN7V-44898 or Root_GN7V-43999 or Root_GN7V-42516

1306. Root R SUCCINATE-SEMIALDEHYDE-DEHYDROGENASE-RXN m
   Root_MNXM172 + Root_MNXM2 + Root_MNXM8 → Root_MNXM10 + 2 Root_MNXM1 + Root_MNXM25  (mitochondrion)
   Genes: Root_GN7V-65511 or Root_GN7V-41607 or Root_GN7V-44690 or Root_GN7V-45074 or Root_GN7V-49336 or Root_GN7V-61017

1307. Root R SERINE-O-ACETTRAN-RXN m
   Root_MNXM21 + Root_MNXM53 → Root_MNXM12 + Root_MNXM418  (mitochondrion)
   Genes: Root_GN7V-44308 or Root_GN7V-44907 or Root_GN7V-51161 or Root_GN7V-52357 or Root_GN7V-53129 or Root_GN7V-54891 or Root_GN7V-55149 or Root_GN7V-57443 or Root_GN7V-62125 or Root_GN7V-63283 or Root_GN7V-63617 or Root_GN7V-63880

1308. Root R METHYLGLUTACONYL-COA-HYDRATASE-RXN m
   Root_MNXM2 + Root_MNXM91417 → Root_MNXM197  (mitochondrion)
   Genes: Root_GN7V-49798 or Root_GN7V-54738

1309. Root R RXN66-3 m
   Root_MNXM2 + Root_MNXM75 + Root_MNXM8 → Root_MNXM10 + 2 Root_MNXM1 + Root_MNXM26  (mitochondrion)
   Genes: Root_GN7V-61820 or Root_GN7V-52123 or Root_GN7V-51587 or Root_GN7V-51236 or Root_GN7V-44597 or Root_GN7V-60209 or Root_GN7V-61964 or Root_GN7V-49137 or Root_GN7V-43049

1310. Root R ADENYL-KIN-RXN m
   Root_MNXM14 + Root_MNXM3 → 2 Root_MNXM7  (mitochondrion)
   Genes: Root_GN7V-66511 or Root_GN7V-42186 or Root_GN7V-42576 or Root_GN7V-43034 or Root_GN7V-43101 or Root_GN7V-43222 or Root_GN7V-45076 or Root_GN7V-46322 or Root_GN7V-46627 or Root_GN7V-47378 or Root_GN7V-47649 or Root_GN7V-47889 or Root_GN7V-56104 or Root_GN7V-58443 or Root_GN7V-58456 or Root_GN7V-60018 or Root_GN7V-62314 or Root_GN7V-63430 or Root_GN7V-63706 or Root_GN7V-64152